fatty acid elongation -- saturated in an organism or community that the file does not name
Subsystem of bin_001 (David-Lee86/min-com-choc), a genome-scale metabolic model of an organism or community that the file does not name. It holds 5 reactions and 10 genes.

- a trans-2-enoyl-[acyl-carrier protein] + NADH + H+ -> a 2,3,4-saturated fatty acyl-[acp] + NAD+ in the cytosol. 2,3,4-saturated-fatty-acid-[acp] reductase, encoded by (bin_001_contig22_110332_111174_-) or (bin_001_contig8_232267_232578_-) or (bin_001_contig8_232835_233347_-) or (bin_001_contig8_232626_232829_-).
- a 2,3,4-saturated fatty acyl-[acp] + a malonyl-[acp] + H+ -> a 3-oxoacyl-[acp] + CO2 + a soluble [acyl-carrier protein] in the cytosol. 3-oxoacyl-[acyl-carrier protein] synthase, encoded by (bin_001_contig9_27436_28635_+) or (bin_001_contig4_21819_23081_-).
- a 3-oxoacyl-[acp] + NADPH + H+ -> a (3R)-3-hydroxyacyl-[acyl-carrier protein] + NADP+ in the cytosol. (3R)-3-Hydroxyacyl-[acyl-carrier-protein]:NADP+ oxidoreductase, encoded by (bin_001_contig4_23743_24483_-) or (bin_001_contig10_65964_66695_-) or (bin_001_contig22_183403_184149_-).
- a (3R)-3-hydroxyacyl-[acyl-carrier protein] -> a trans-2-enoyl-[acyl-carrier protein] + H2O in the cytosol. (3R)-3-hydroxyacyl-[acyl-carrier protein] hydro-lyase (trans-2-enoyl-[acyl-carrier protein]-forming), encoded by bin_001_contig9_279491_280003_+.
- NADPH + a trans-2-enoyl-[acyl-carrier protein] + H+ -> a 2,3,4-saturated fatty acyl-[acp] + NADP+ in the cytosol. 2,3,4-saturated fatty acyl-[acp] dehydrogenase, encoded by bin_001_contig22_110332_111174_-.